KBase model GCF_001698145.1: Purine metabolism
Organism: Leuconostoc lactis
39 reactions and 35 genes.
The model file names no subsystems; reactions are grouped by the subsystem or pathway that their identifiers have in BiGG, VMH, KEGG or MetaCyc, so a group may be only a fragment of its pathway.

- ATP + AMP + H+ <=> 2 ADP in the cytosol. ATP:AMP phosphotransferase (EC 2.7.4.3), encoded by BCR17_RS04840. KEGG R00127.
- H+ + 5'-Phosphoribosyl-4-carboxy-5-aminoimidazole => CO2 + AIR in the cytosol. 1-(5-Phospho-D-ribosyl)-5-amino-4-imidazolecarboxylate carboxy-lyase (EC 4.1.1.21), encoded by (BCR17_RS01150 and BCR17_RS01145) or BCR17_RS01145 or BCR17_RS01150. KEGG R04209.
- ATP + 5'-Phosphoribosylformylglycinamidine <=> ADP + Phosphate + H+ + AIR in the cytosol. 2-(Formamido)-N1-(5-phosphoribosyl)acetamidine cyclo-ligase (ADP-forming) (EC 6.3.3.1), encoded by BCR17_RS01115. KEGG R04208.
- 5-Hydroxy-2-oxo-4-ureido-2,5-dihydro-1H-imidazole-5-carboxylate => CO2 + (R)-Allantoin in the cytosol. rxn04457, no gene assigned. KEGG R06605.
- ATP + Deoxyguanosine <=> ADP + H+ + dGMP in the cytosol. ATP:deoxyguanosine 5'-phosphotransferase (EC 2.7.1.113), encoded by BCR17_RS06485 and BCR17_RS05185. KEGG R01967.
- ATP + H+ + dGMP <=> ADP + dGDP in the cytosol. ATP:(d)GMP phosphotransferase (EC 2.7.4.12, 2.7.4.8), encoded by BCR17_RS02080 and BCR17_RS03065. KEGG R02090.
- ATP + dGDP <=> ADP + dGTP in the cytosol. ATP:dGDP phosphotransferase (EC 2.7.4.6), encoded by BCR17_RS06075. KEGG R01857.
- H2O + Adenosine <=> D-Ribose + Adenine in the cytosol. Adenosine ribohydrolase (EC 3.2.2.1, 3.2.2.7, 3.2.2.8), encoded by BCR17_RS02685 and BCR17_RS02860. KEGG R01245.
- H2O + Xanthosine <=> D-Ribose + XAN in the cytosol. Xanthosine ribohydrolase (EC 3.2.2.1, 3.2.2.8), encoded by BCR17_RS02685 and BCR17_RS02860. KEGG R02143.
- H2O + Inosine <=> D-Ribose + HYXN in the cytosol. Inosine ribohydrolase (EC 3.2.2.1, 3.2.2.2, 3.2.2.8), encoded by BCR17_RS02685 and BCR17_RS02860. KEGG R01770.
- H2O + Guanosine <=> D-Ribose + Guanine in the cytosol. Guanosine ribohydrolase (EC 3.2.2.1, 3.2.2.8), encoded by BCR17_RS02685 and BCR17_RS02860. KEGG R01677.
- PRPP + Guanine => PPi + H+ + GMP in the cytosol. GMP:diphosphate 5-phospho-alpha-D-ribosyltransferase (EC 2.4.2.22, 2.4.2.7, 2.4.2.8), encoded by BCR17_RS01070 and BCR17_RS05465. KEGG R01229.
- NADP + NH3 + IMP <=> NADPH + 2 H+ + GMP in the cytosol. inosine-5'-phosphate:NADP+ oxidoreductase (aminating) (EC 1.6.6.8, 1.7.1.7), encoded by BCR17_RS01195. KEGG R01134.
- ATP + H+ + GMP <=> ADP + GDP in the cytosol. ATP:GMP phosphotransferase (EC 2.7.4.8), encoded by BCR17_RS02080 and BCR17_RS03065. KEGG R00332.
- PRPP + HYXN => PPi + H+ + IMP in the cytosol. IMP:diphosphate phospho-D-ribosyltransferase (EC 2.4.2.8), encoded by BCR17_RS01070 and BCR17_RS05465. KEGG R01132.
- GTP + L-Aspartate + IMP => Phosphate + GDP + 2 H+ + Adenylosuccinate in the cytosol. IMP:L-aspartate ligase (GDP-forming) (EC 6.3.4.4), encoded by BCR17_RS06230. KEGG R01135.
- Adenylosuccinate <=> AMP + Fumarate in the cytosol. N6-(1,2-dicarboxyethyl)AMP AMP-lyase (fumarate-forming) (EC 4.3.2.2), encoded by BCR17_RS01075. KEGG R01083.
- SAICAR <=> H+ + Fumarate + AICAR in the cytosol. 1-(5'-Phosphoribosyl)-5-amino-4-(N-succinocarboxamide)-imidazole AMP-lyase (EC 4.3.2.2), encoded by BCR17_RS01075. KEGG R04559.
- 10-Formyltetrahydrofolate + AICAR <=> Tetrahydrofolate + FAICAR in the cytosol. 10-Formyltetrahydrofolate:5'-phosphoribosyl-5-amino-4-imidazolecarboxamide formyltransferase (EC 2.1.2.3), encoded by BCR17_RS01105. KEGG R04560.
- 10-Formyltetrahydrofolate + GAR <=> H+ + Tetrahydrofolate + N-Formyl-GAR in the cytosol. 10-Formyltetrahydrofolate:5'-phosphoribosylglycinamide formyltransferase (EC 2.1.2.2), encoded by BCR17_RS01110. KEGG R04325.
- H2O + ATP + L-Glutamine + N-Formyl-GAR => ADP + Phosphate + L-Glutamate + H+ + 5'-Phosphoribosylformylglycinamidine in the cytosol. 5'-Phosphoribosylformylglycinamide:L-glutamine amido-ligase (ADP-forming) (EC 6.3.5.3), encoded by BCR17_RS01135 and BCR17_RS01125 and BCR17_RS01130. KEGG R04463.
- H2O + IMP <=> FAICAR in the cytosol. IMP 1,2-hydrolase (decyclizing) (EC 2.1.2.3, 3.5.4.10), encoded by BCR17_RS01105. KEGG R01127.
- PRPP + XAN => PPi + H+ + XMP in the cytosol. XMP:pyrophosphate phosphoribosyltransferase (EC 2.4.2.22, 2.4.2.8), encoded by (BCR17_RS01070 and BCR17_RS05465) or BCR17_RS04000. KEGG R02142.
- H2O + H+ + Adenine => NH3 + HYXN in the cytosol. Adenine aminohydrolase (EC 3.5.4.2), encoded by BCR17_RS01025. KEGG R01244.
- PRPP + Adenine => PPi + AMP + H+ in the cytosol. AMP:diphosphate phospho-D-ribosyltransferase (EC 2.4.2.7, 2.4.2.8), encoded by BCR17_RS06670. KEGG R00190.
- H2O + L-Glutamine + PRPP => PPi + L-Glutamate + H+ + 5-Phosphoribosylamine in the cytosol. 5-phosphoribosylamine:diphosphate phospho-alpha-D-ribosyltransferase (glutamate-amidating) (EC 2.4.2.14), encoded by BCR17_RS01120. KEGG R01072.
- ATP + Glycine + 5-Phosphoribosylamine => ADP + Phosphate + H+ + GAR in the cytosol. 5-Phospho-D-ribosylamine:glycine ligase (ADP-forming) (EC 6.3.4.13), encoded by BCR17_RS01095. KEGG R04144.
- ATP + GDP <=> ADP + GTP in the cytosol. ATP:GDP phosphotransferase (EC 2.7.4.6), encoded by BCR17_RS06075. KEGG R00330.
- ATP + L-Aspartate + 5'-Phosphoribosyl-4-carboxy-5-aminoimidazole => ADP + Phosphate + H+ + SAICAR in the cytosol. 1-(5-Phosphoribosyl)-5-amino-4-carboxyimidazole:L-aspartate ligase (ADP-forming) (EC 6.3.2.6), encoded by BCR17_RS01140. KEGG R04591.
- ATP + IDP <=> ADP + ITP in the cytosol. ATP:IDP phosphotransferase (EC 2.7.4.6), encoded by BCR17_RS06075. KEGG R00722.
- H2O + ADPribose => AMP + 2 H+ + ribose-5-phosphate in the cytosol. ADPribose ribophosphohydrolase (EC 3.6.1.-, 3.6.1.13, 3.6.1.21), encoded by BCR17_RS06895. KEGG R01054_C00117xC03736.
- ATP + Deoxyadenosine <=> ADP + H+ + dAMP in the cytosol. ATP:deoxyadenosine 5'-phosphotransferase (EC 2.7.1.76), encoded by BCR17_RS06485 and BCR17_RS05185. KEGG R02089.
- ATP + H+ + dAMP <=> ADP + dADP in the cytosol. ATP:dAMP phosphotransferase (EC 2.7.4.11, 2.7.4.3), encoded by BCR17_RS04840. KEGG R01547.
- ATP + dADP <=> ADP + dATP in the cytosol. ATP:dADP phosphotransferase (EC 2.7.4.6), encoded by BCR17_RS06075. KEGG R01137.
- ADP + trdrd => H2O + dADP + trdox in the cytosol. 2'-Deoxyadenosine 5'-diphosphate:oxidized-thioredoxin 2'-oxidoreductase (EC 1.17.4.1), encoded by BCR17_RS04955 and BCR17_RS04960 and BCR17_RS04950. KEGG R02017.
- ATP + GTP <=> AMP + 2 H+ + Guanosine 5'-triphosphate,3'-diphosphate in the cytosol. ATP:GTP 3'-diphosphotransferase (EC 2.7.6.5), encoded by BCR17_RS07020 or (BCR17_RS06705 and BCR17_RS06700). KEGG R00429.
- H2O + 2',3'-Cyclic AMP => H+ + 3'-AMP in the cytosol. 2',3'-Cyclic AMP 3'-nucleotidohydrolase (EC 3.1.4.16), encoded by BCR17_RS04510. KEGG R03537.
- H2O + 2',3'-Cyclic GMP => H+ + Gp in the cytosol. 2',3'-Cyclic GMP 3'-nucleotidohydrolase (EC 3.1.4.16), encoded by BCR17_RS04510. KEGG R05135.
- GDP + trdrd => H2O + dGDP + trdox in the cytosol. 2'-Deoxyguanosine 5'-diphosphate:oxidized-thioredoxin 2'-oxidoreductase (EC 1.17.4.1), encoded by BCR17_RS04955 and BCR17_RS04960 and BCR17_RS04950. KEGG R02019.

Genes: BCR17_RS01070, BCR17_RS05465, BCR17_RS01075, BCR17_RS01195, BCR17_RS04840, BCR17_RS01025, BCR17_RS01150, BCR17_RS01145, BCR17_RS06485, BCR17_RS05185, BCR17_RS02685, BCR17_RS02860, BCR17_RS06670, BCR17_RS01120, BCR17_RS06075, BCR17_RS06230, BCR17_RS02080, BCR17_RS03065, BCR17_RS01140, BCR17_RS04000, BCR17_RS01105, BCR17_RS06895, BCR17_RS01095, BCR17_RS04955, BCR17_RS04960, BCR17_RS04950, BCR17_RS07020, BCR17_RS06705, BCR17_RS06700, BCR17_RS01115, BCR17_RS04510, BCR17_RS01135, BCR17_RS01125, BCR17_RS01130, BCR17_RS01110